Streptomycin biosynthesis in Falsihalocynthiibacter arcticus
Subsystem of KBase model GCF_000812665.2, a genome-scale metabolic model of Falsihalocynthiibacter arcticus. It holds 6 reactions and 7 genes.
The model file names no subsystems; reactions are grouped by the subsystem or pathway that their identifiers have in BiGG, VMH, KEGG or MetaCyc, so a group may be only a fragment of its pathway.

1. dTTP:alpha-D-glucose-1-phosphate thymidylyltransferase (rxn01675_c0), EC 2.7.7.24
   Glucose-1-phosphate + TTP ⇌ PPi + dTDPglucose  (cytosol)
   Genes: RC74_RS15515
   KEGG R02328

2. dTDPglucose 4,6-hydro-lyase (rxn01997_c0), EC 4.2.1.46
   dTDPglucose → H2O + dTDP-4-oxo-6-deoxy-D-glucose  (cytosol)
   Genes: RC74_RS15505
   KEGG R06513

3. dTDP-4-dehydro-6-deoxy-D-glucose 3,5-epimerase (rxn02000_c0), EC 5.1.3.13
   dTDP-4-oxo-6-deoxy-D-glucose ⇌ dTDP-4-oxo-L-rhamnose  (cytosol)
   Genes: RC74_RS15500
   KEGG R06514

4. dTDP-6-deoxy-L-mannose:NADP+ 4-oxidoreductase (rxn02003_c0), EC 1.1.1.133
   NADP + dTDP-rhamnose ⇌ NADPH + H+ + dTDP-4-oxo-L-rhamnose  (cytosol)
   Genes: RC74_RS15510
   KEGG R02777

5. 1D-myo-Inositol 3-phosphate phosphohydrolase (rxn00883_c0), EC 3.1.3.25
   H2O + Inositol 3-phosphate → Phosphate + L-Inositol  (cytosol)
   Genes: RC74_RS10245 and RC74_RS13385
   KEGG R01187

6. ATP:D-glucose 6-phosphotransferase (rxn00216_c0), EC 2.7.1.1, 2.7.1.2
   ATP + D-Glucose ⇌ ADP + H+ + D-glucose-6-phosphate  (cytosol)
   Genes: RC74_RS18215
   KEGG R00299